One subsystem of AGORA2 Cutibacterium acnes HL086PA1, a genome-scale metabolic model of Cutibacterium acnes HL086PA1, version 2.01: 17 reactions and 26 genes.

reaction | equation | compartment | EC | gene rule | PMID
aspartate kinase, irreversible | L-aspartate + ATP -> 4-Phospho-L-aspartate + ADP | cytosol | - | 765093.3.1126.peg | -
aspartate-semialdehyde dehydrogenase | L-Aspartate 4-semialdehyde + Nicotinamide adenine dinucleotide phosphate + hydrogenphosphate <-> 4-Phospho-L-aspartate + proton + Nicotinamide adenine dinucleotide phosphate - reduced | cytosol | 1.2.1.11 | 765093.3.116_2.peg | -
choline dehydrogenase | Choline + Nicotinamide adenine dinucleotide -> betaine aldehyde + proton + Nicotinamide adenine dinucleotide - reduced | cytosol | 1.1.1.-, 1.1.1.1 | HMPREF9591_RS03085 or WP_002520084.1 or WP_002515577.1 or HMPREF9591_RS09765 or HMPREF9591_RS06700 or HMPREF9591_RS07950 | -
homoserine dehydrogenase (NADH) | L-homoserine + Nicotinamide adenine dinucleotide <-> L-Aspartate 4-semialdehyde + proton + Nicotinamide adenine dinucleotide - reduced | cytosol | 1.1.1.3 | 765093.3.1990.peg | -
homoserine dehydrogenase (NADPH) | L-homoserine + Nicotinamide adenine dinucleotide phosphate <-> L-Aspartate 4-semialdehyde + proton + Nicotinamide adenine dinucleotide phosphate - reduced | cytosol | 1.1.1.3 | 765093.3.1990.peg | -
homoserine kinase | ATP + L-homoserine -> ADP + proton + O-phosphonato-L-homoserine(2-) | cytosol | 2.7.1.39 | 765093.3.1988_6.peg | -
Threonine Synthase | Water + O-phosphonato-L-homoserine(2-) -> hydrogenphosphate + L-threonine | cytosol | 4.2.3.1 | 765093.3.1989.peg | -
L-threonine dehydrogenase | Nicotinamide adenine dinucleotide + L-threonine -> L-2-amino-3-oxobutanoic acid + proton + Nicotinamide adenine dinucleotide - reduced | cytosol | 1.1.1.103 | 765093.3.193.peg | -
glycine C-acetyltransferase | Acetyl-CoA + Glycine <-> L-2-amino-3-oxobutanoic acid + Coenzyme A | cytosol | 2.3.1.29 | 765093.3.194_4.peg | -
O-carbamoyl-L-serine ammonia-lyase (decarboxylating; pyruvate-forming) | Water + proton + O-Carbamoyl-L-serine <-> Carbon dioxide + 2 Ammonium + Pyruvate | cytosol | - | WP_009640196.1 | -
3-Phospho-D-glycerateNAD+ 2-oxidoreductase | 3-Phospho-D-glycerate + Nicotinamide adenine dinucleotide <-> 3-phosphonatooxypyruvate(3-) + proton + Nicotinamide adenine dinucleotide - reduced | cytosol | 1.1.1.95 | 765093.3.1237.peg or 765093.3.2005.peg | -
Phosphoserine Transaminase | 3-phosphonatooxypyruvate(3-) + L-glutamate -> 2-Oxoglutarate + O-Phospho-L-serine | cytosol | 2.6.1.52 | 765093.3.282_2.peg | -
Phosphoserine Phosphatase (L-Serine) | Water + O-Phospho-L-serine -> hydrogenphosphate + L-serine | cytosol | 3.1.3.3 | 765093.3.1034_4.peg | -
Glycine Hydroxymethyltransferase, Reversible | L-serine + 5,6,7,8-Tetrahydrofolate <-> Glycine + Water + 5,10-Methylenetetrahydrofolate | cytosol | 2.1.2.1 | 765093.3.164.peg | -
glycine-cleavage complex | Glycine + proton + Lipoylprotein -> S-Aminomethyldihydrolipoylprotein + Carbon dioxide | cytosol | 1.4.4.2 | HMPREF9591_RS04600 | -
glycine cleavage complex | S-Aminomethyldihydrolipoylprotein + 5,6,7,8-Tetrahydrofolate -> Dihydrolipolprotein + 5,10-Methylenetetrahydrofolate + Ammonium | cytosol | 2.1.2.10 | ((HMPREF9591_RS03035 or HMPREF9591_RS04595) and HMPREF9591_RS04590) or (WP_002515979.1 or HMPREF9591_RS00375) | -
glycine-cleavage complex | Dihydrolipolprotein + Nicotinamide adenine dinucleotide -> proton + Lipoylprotein + Nicotinamide adenine dinucleotide - reduced | cytosol | 1.8.1.4 | HMPREF9591_RS00260 or ((HMPREF9591_RS03035 or HMPREF9591_RS04595) and HMPREF9591_RS04600) or unknown genes and (HMPREF9591_RS03035 or HMPREF9591_RS04595)) | -

Genes: 765093.3.116_2.peg, 765093.3.1126.peg, HMPREF9591_RS03085, WP_002520084.1, WP_002515577.1, HMPREF9591_RS09765, HMPREF9591_RS06700, HMPREF9591_RS07950, HMPREF9591_RS04600, HMPREF9591_RS03035, HMPREF9591_RS04595, HMPREF9591_RS04590, WP_002515979.1, HMPREF9591_RS00375, HMPREF9591_RS00260, 765093.3.164.peg, 765093.3.194_4.peg, 765093.3.1990.peg, 765093.3.1988_6.peg, WP_009640196.1, 765093.3.1237.peg, 765093.3.2005.peg, 765093.3.282_2.peg, 765093.3.1034_4.peg, 765093.3.193.peg, 765093.3.1989.peg

Subsystem: Glycine, serine, alanine, and threonine metabolism